Path2Models BMID000000140957: D-Glutamine and D-glutamate metabolism
Organism: Saccharopolyspora erythraea (strain NRRL 23338)
7 reactions and 25 genes.
The model assigns no subsystems; reactions are grouped by the KEGG pathway of their KEGG reaction, so a group may be only a fragment of its pathway. Arrows are two-way because the pipeline did not curate directions.

- H2O + L-glutamine zwitterion <=> NH4(+) + L-glutamate in the intracellular. L-Glutamine amidohydrolase (EC 1.4.1.13, 1.4.7.1, 3.5.1.2, 3.5.1.38, 4.3.3.6, 6.3.5.4, 6.3.5.5), encoded by SACE_RS08220 [SACE_1670] or glnA [SACE_1613] or glnA [SACE_1623] or SACE_RS15015 [SACE_3095] or SACE_RS25855 [SACE_5355] or MetaCyc_GD36_201666_MONOMER.
- H2O + NAD(+) + L-glutamate <=> H(+) + NADH(2-) + NH4(+) + 2-oxoglutarate in the intracellular. L-glutamate:NAD+ oxidoreductase (deaminating) (EC 1.4.1.2, 1.4.1.3, 1.4.1.4), encoded by SACE_RS06485 [SACE_1325] or SACE_RS19855 [SACE_4093] or SACE_RS18775 [SACE_3873] or SACE_RS18820 [SACE_3882] or gdhA [SACE_5979] or SACE_RS19395 [SACE_3997] or gltB [SACE_3998] or SACE_RS27520 [SACE_5741] or gltB [SACE_5742] or MetaCyc_GD36_201316_MONOMER or MetaCyc_GD36_204046_MONOMER.
- H2O + NADP(+) + L-glutamate <=> H(+) + NH4(+) + 2-oxoglutarate + NADPH in the intracellular. L-Glutamate:NADP+ oxidoreductase (deaminating) (EC 1.4.1.13, 1.4.1.2, 1.4.1.3, 1.4.1.4), encoded by SACE_RS18775 [SACE_3873] or SACE_RS18820 [SACE_3882] or gdhA [SACE_5979] or SACE_RS06485 [SACE_1325] or SACE_RS19395 [SACE_3997] or gltB [SACE_3998] or SACE_RS19855 [SACE_4093] or SACE_RS27520 [SACE_5741] or gltB [SACE_5742] or MetaCyc_GD36_205848_MONOMER or MetaCyc_GD36_203827_MONOMER or MetaCyc_GD36_203836_MONOMER.
- NH4(+) + D-glutamate <=> D-glutamine + H2O in the intracellular. D-Glutamine amidohydrolase (EC 3.5.1.2, 3.5.1.35, 3.5.1.38), encoded by SACE_RS08220 [SACE_1670].
- L-glutamate <=> D-glutamate in the intracellular. glutamate racemase (EC 5.1.1.3), encoded by murI [SACE_1209] or MetaCyc_GD36_201195_MONOMER.
- H(+) + ADP + phosphate + UDP-N-acetylmuramoyl-L-alanyl-D-glutamate(4-) <=> UDP-N-acetylmuramoyl-L-alaninate(3-) + ATP + D-glutamate in the intracellular. UDP-N-acetylmuramoyl-L-alanine:D-glutamate ligase(ADP-forming) (EC 6.3.2.9), encoded by murD [SACE_5853] or MetaCyc_GD36_203531_MONOMER or MetaCyc_GD36_205726_MONOMER.
- H(+) + UDP-N-acetylmuramoyl-L-alaninate(3-) + ADP + phosphate <=> ATP + L-alanine zwitterion + UDP-N-acetyl-alpha-D-muramate in the intracellular. UDP-N-acetylmuramate:L-alanine ligase (ADP-forming) (EC 6.3.2.8), encoded by murC [SACE_5850] or MetaCyc_GD36_205723_MONOMER.

Genes: SACE_RS06485, SACE_RS19855, SACE_RS18775, SACE_RS18820, gdhA, SACE_RS19395, gltB, SACE_RS27520, MetaCyc_GD36_201316_MONOMER, MetaCyc_GD36_204046_MONOMER, MetaCyc_GD36_205848_MONOMER, MetaCyc_GD36_203827_MONOMER, MetaCyc_GD36_203836_MONOMER, SACE_RS08220, glnA, SACE_RS15015, SACE_RS25855, MetaCyc_GD36_201666_MONOMER, murC, MetaCyc_GD36_205723_MONOMER, murD, MetaCyc_GD36_203531_MONOMER, MetaCyc_GD36_205726_MONOMER, murI, MetaCyc_GD36_201195_MONOMER